Cardiolipin Biosynthesis CL(i-12:0/i-21:0/i-21:0/i-20:0) (SMP0054254, PW055162)

Organism: Homo sapiens
Category: Disease

Description
Cardiolipin (CL) is an important component of the inner mitochondrial membrane where it constitutes about 20% of the total lipid composition. It is essential for the optimal function of numerous enzymes that are involved in mitochondrial energy metabolism. (Wikipedia) Cardiolipin biosynthesis occurs mainly in the mitochondria, but there also exists an alternative synthesis route for CDP-diacylglycerol that takes place in the endoplasmic reticulum. This second route may supplement this pathway. All membrane-localized enzymes are coloured dark green in the image. First, dihydroxyacetone phosphate (or glycerone phosphate) from glycolysis is used by the cytosolic enzyme glycerol-3-phosphate dehydrogenase [NAD(+)] to synthesize sn-glycerol 3-phosphate. Second, the mitochondrial outer membrane enzyme glycerol-3-phosphate acyltransferase esterifies an acyl-group to the sn-1 position of sn-glycerol 3-phosphate to form 1-acyl-sn-glycerol 3-phosphate (lysophosphatidic acid or LPA). Third, the enzyme 1-acyl-sn-glycerol-3-phosphate acyltransferase converts LPA into phosphatidic acid (PA or 1,2-diacyl-sn-glycerol 3-phosphate) by esterifying an acyl-group to the sn-2 position of the glycerol backbone. PA is then transferred to the inner mitochondrial membrane to continue cardiolipin synthesis. Fourth, magnesium-dependent phosphatidate cytidylyltransferase catalyzes the conversion of PA into CDP-diacylglycerol. Fifth, CDP-diacylglycerol--glycerol-3-phosphate 3-phosphatidyltransferase synthesizes phosphatidylglycerophosphate (PGP). Sixth, phosphatidylglycerophosphatase and protein-tyrosine phosphatase dephosphorylates PGP to form phosphatidylglycerol (PG). Last, cardiolipin synthase catalyzes the synthesis of cardiolipin by transferring a phosphatidyl group from a second CDP-diacylglycerol to PG. It requires a divalent metal cation cofactor. Newly synthesized cardiolipins undergo remodeling, a process carried out by the enzyme tafazzin. A mutated tafazzin gene disrupts this post-synthetic remodeling and causes Barth syndrome (BTHS), an X-linked human disease (PMID: 16973164). BTHS patients seem to lack acyl specificity and consequently, many potential cardiolipin species can exist (PMID: 16226238).

Steps
1. NADH + Dihydroxyacetone phosphate + Hydrogen Ion => NAD + Glycerol 3-phosphate; catalysed by Glycerol-3-phosphate dehydrogenase [NAD(+)], cytoplasmic (GPD1)
2. Isododecanoyl-CoA + Glycerol 3-phosphate => Coenzyme A + LPA(i-12:0/0:0); catalysed by Glycerol-3-phosphate acyltransferase 1, mitochondrial (GPAM)
3. LPA(i-12:0/0:0) + Isoheneicosanoyl-CoA => Coenzyme A + PA(i-12:0/i-21:0); catalysed by 1-acyl-sn-glycerol-3-phosphate acyltransferase epsilon (AGPAT5)
4. Cytidine triphosphate + PA(i-12:0/i-21:0) => CDP-DG(i-12:0/i-21:0) + Pyrophosphate; catalysed by Phosphatidate cytidylyltransferase 2 (CDS2); EC 2.7.7.41
5. CDP-DG(i-12:0/i-21:0) + Glycerol 3-phosphate => Cytidine monophosphate + PGP(i-12:0/i-21:0); catalysed by CDP-diacylglycerol--glycerol-3-phosphate 3-phosphatidyltransferase, mitochondrial (PGS1); EC 2.7.8.5
6. Water + PGP(i-12:0/i-21:0) => Phosphate + PG(i-12:0/i-21:0); catalysed by Phosphatidylglycerophosphatase and protein-tyrosine phosphatase 1 (PTPMT1)
7. CDP-DG(i-21:0/i-20:0) + PG(i-12:0/i-21:0) => Cytidine monophosphate + CL(i-12:0/i-21:0/i-21:0/i-20:0); catalysed by Cardiolipin synthase (CRLS1)

Linked pathways
Glycolysis via Dihydroxyacetone phosphate

Proteins
Phosphatidate cytidylyltransferase 2 (CDS2, O95674); Cardiolipin synthase (CRLS1, Q9UJA2); CDP-diacylglycerol--glycerol-3-phosphate 3-phosphatidyltransferase, mitochondrial (PGS1, Q32NB8); Glycerol-3-phosphate acyltransferase 1, mitochondrial (GPAM, Q9HCL2); Glycerol-3-phosphate dehydrogenase [NAD(+)], cytoplasmic (GPD1, P21695); Phosphatidylglycerophosphatase and protein-tyrosine phosphatase 1 (PTPMT1, Q8WUK0); 1-acyl-sn-glycerol-3-phosphate acyltransferase epsilon (AGPAT5, Q9NUQ2)

Metabolites
CDP-DG(i-12:0/i-21:0); CDP-DG(i-21:0/i-20:0); CL(i-12:0/i-21:0/i-21:0/i-20:0); Coenzyme A; Cytidine monophosphate; Cytidine triphosphate; Dihydroxyacetone phosphate; Glycerol 3-phosphate; Hydrogen Ion; Isododecanoyl-CoA; Isoheneicosanoyl-CoA; LPA(i-12:0/0:0); NAD; NADH; PA(i-12:0/i-21:0); PG(i-12:0/i-21:0); PGP(i-12:0/i-21:0); Phosphate; Pyrophosphate; Water

References
PMID 16678169, PMID 21173190, PMID 22409430, PMID 18238778, PMID 16460752, PMID 24549054, PMID 7772607, PMID 14702039, PMID 17974005